The Consensus Genome-Scale Metabolic Model of Yeast (hongzhonglu/digital_cell_course): Tryptophan metabolism
Organism: Saccharomyces cerevisiae S288C
11 reactions and 11 genes.

1. aldehyde dehydrogenase (indole-3-acetaldehyde, NAD), EC 1.2.1.5
   H2O + indol-3-ylacetaldehyde + NAD → 2 H+ + indole-3-acetate + NADH  (mitochondrion)
   Genes: ALD4 [YOR374W]

2. aldehyde dehydrogenase (indole-3-acetaldehyde, NADP), EC 1.2.1.5
   H2O + indol-3-ylacetaldehyde + NADP(+) → 2 H+ + indole-3-acetate + NADPH  (mitochondrion)
   Genes: ALD5 [YER073W] or ALD4 [YOR374W]
   Evidence: PMID 9675847

3. indole-3-pyruvate decarboxylase, EC 4.1.1.-, 4.1.1.1, 4.1.1.43, 4.1.1.74
   H+ + indole-3-pyruvate → CO2 + indol-3-ylacetaldehyde  (cytoplasm)
   Genes: PDC6 [YGR087C] or PDC1 [YLR044C] or PDC5 [YLR134W]
   Evidence: PMID 12902239

4. aldehyde dehydrogenase (indole-3-acetaldehyde, NADP), EC 1.2.1.4
   H2O + indol-3-ylacetaldehyde + NADP(+) → 2 H+ + indole-3-acetate + NADPH  (cytoplasm)
   Genes: ALD6 [YPL061W]

5. L-tryptophan:oxygen 2,3-oxidoreductase (decyclizing), EC 1.13.11.52
   L-tryptophan + oxygen → N-formyl-L-kynurenine  (cytoplasm)
   Genes: BNA2 [YJR078W]
   Evidence: PMID 12062417

6. N-formyl-L-kynurenine amidohydrolase, EC 3.5.1.9
   H2O + N-formyl-L-kynurenine → formate + H+ + L-kynurenine  (cytoplasm)
   Genes: BNA7 [YDR428C]
   Evidence: PMID 18205391

7. kynurenine 3-monooxygenase, EC 1.14.13.9
   H+ + L-kynurenine + NADPH + oxygen → 3-hydroxy-L-kynurenine + H2O + NADP(+)  (cytoplasm)
   Genes: BNA4 [YBL098W]
   Evidence: PMID 12062417

8. 3-hydroxy-L-kynurenine hydrolase, EC 3.7.1.3
   3-hydroxy-L-kynurenine + H2O → 3-hydroxyanthranilate + H+ + L-alanine  (cytoplasm)
   Genes: BNA5 [YLR231C]
   Note: model.S(601,40) curated (PR #222)

9. 3-hydroxyanthranilate 3,4-dioxygenase, EC 1.13.11.6
   3-hydroxyanthranilate + oxygen → 2-amino-3-carboxymuconate-6-semialdehyde  (cytoplasm)
   Genes: BNA1 [YJR025C]
   Evidence: PMID 9539135
   Note: KEGG ID curated (PR #220) | model.S(601,42) curated (PR #222)

10. spontaneous 2-amino-3-carboxymuconate-6-semialdehyde to quinolinate
   2-amino-3-carboxymuconate-6-semialdehyde → H+ + H2O + quinolinate  (cytoplasm)
   Evidence: PMID 18205391
   Note: model.S(601,849) curated (PR #222)

11. spontaneous kynurenic acid to quinaldic acid
   2 H+ + NADPH + kynurenic acid → H2O + NADP(+) + quinaldic acid  (cytoplasm)
   Evidence: PMID 18205391
   Note: MetaNetX ID curated (PR #220) | KEGG ID curated (PR #220) | model.S(951,848) curated (PR #222) | model.S(955,848) curated (PR #222) | model.S(610,848) curated (PR #222) | model.S(601,848) curated (PR #222)

Genes: BNA5, BNA1, ALD4, ALD6, ALD5, PDC6, PDC1, PDC5, BNA4, BNA2, BNA7